A KEGG organism pathway
Organism: Exiguobacterium sp. MH3 (Prokaryotes > Bacteria > Bacilli > Exiguobacterium)
The steps and any description are KEGG's general ones. This genome's genes are matched to them by orthology.

## Reaction sequence 1
1) Pyruvate + Thiamin diphosphate => 2-(alpha-Hydroxyethyl)thiamine diphosphate. Pyruvate + Thiamin diphosphate <=> 2-(alpha-Hydroxyethyl)thiamine diphosphate + CO2 (R00014, EC 1.2.4.1). Catalysed by pyruvate dehydrogenase E1 component subunit alpha: U719_11290; pyruvate dehydrogenase E1 component subunit beta: U719_11285.
2) 2-(alpha-Hydroxyethyl)thiamine diphosphate + Enzyme N6-(lipoyl)lysine <=> [Dihydrolipoyllysine-residue acetyltransferase] S-acetyldihydrolipoyllysine + Thiamin diphosphate (R03270, EC 1.2.4.1). Catalysed by pyruvate dehydrogenase E1 component subunit alpha: U719_11290; pyruvate dehydrogenase E1 component subunit beta: U719_11285.
3) [Dihydrolipoyllysine-residue acetyltransferase] S-acetyldihydrolipoyllysine => Acetyl-CoA + Enzyme N6-(dihydrolipoyl)lysine. Acetyl-CoA + Enzyme N6-(dihydrolipoyl)lysine <=> CoA + [Dihydrolipoyllysine-residue acetyltransferase] S-acetyldihydrolipoyllysine (R02569, EC 2.3.1.12). Catalysed by pyruvate dehydrogenase E2 component (dihydrolipoyllysine-residue acetyltransferase): U719_11280.
Alternative to steps 1-3: Pyruvate => Acetyl-CoA. Pyruvate + CoA + NAD+ <=> Acetyl-CoA + CO2 + NADH + H+ (R00209, EC 1.2.1.104). Catalysed by pyruvate dehydrogenase E1 component subunit alpha: U719_11290; pyruvate dehydrogenase E1 component subunit beta: U719_11285; dihydrolipoyl dehydrogenase: U719_11275, U719_04805, U719_01965; pyruvate dehydrogenase E2 component (dihydrolipoyllysine-residue acetyltransferase): U719_11280.
4) Enzyme N6-(dihydrolipoyl)lysine <=> Enzyme N6-(lipoyl)lysine. Enzyme N6-(dihydrolipoyl)lysine + NAD+ <=> Enzyme N6-(lipoyl)lysine + NADH + H+ (R07618, EC 1.8.1.4). Catalysed by dihydrolipoyl dehydrogenase: U719_11275, U719_04805, U719_01965.

## Reaction sequence 2
1) Glycine + Lipoylprotein <=> [Protein]-S8-aminomethyldihydrolipoyllysine + CO2 (R03425, EC 1.4.4.2). Catalysed by glycine cleavage system P protein (glycine dehydrogenase) subunit 1: U719_04660; glycine cleavage system P protein (glycine dehydrogenase) subunit 2: U719_04665.
2) [Protein]-S8-aminomethyldihydrolipoyllysine + Tetrahydrofolate <=> Dihydrolipoylprotein + 5,10-Methylenetetrahydrofolate + Ammonia (R04125, EC 2.1.2.10). Catalysed by glycine cleavage system T protein (aminomethyltransferase): U719_04655.
3) Dihydrolipoylprotein <=> Lipoylprotein. Dihydrolipoylprotein + NAD+ <=> Lipoylprotein + NADH + H+ (R03815, EC 1.8.1.4). Catalysed by dihydrolipoyl dehydrogenase: U719_11275, U719_04805, U719_01965.
4) From the substrate of step 2: Glycine + Tetrahydrofolate => Ammonia + 5,10-Methylenetetrahydrofolate. Glycine + Tetrahydrofolate + NAD+ <=> 5,10-Methylenetetrahydrofolate + Ammonia + CO2 + NADH + H+ (R01221, EC 1.4.1.27). Catalysed by glycine cleavage system P protein (glycine dehydrogenase) subunit 1: U719_04660; glycine cleavage system P protein (glycine dehydrogenase) subunit 2: U719_04665; dihydrolipoyl dehydrogenase: U719_11275, U719_04805, U719_01965; glycine cleavage system T protein (aminomethyltransferase): U719_04655; glycine cleavage system H protein: U719_12925.

## Reaction sequence 3
1) Octanoyl-[acp] => [Glycine cleavage system H]-N6-octanoyl-L-lysine. Octanoyl-[acp] + Glycine cleavage system H <=> [Glycine cleavage system H]-N6-octanoyl-L-lysine + Acyl-carrier protein (R12428, EC 2.3.1.181). Catalysed by lipoyl(octanoyl) transferase: U719_04675.
2) [Glycine cleavage system H]-N6-octanoyl-L-lysine => Dihydrolipoylprotein. [Glycine cleavage system H]-N6-octanoyl-L-lysine + [Fe-S] cluster scaffold protein carrying a [4Fe-4S]2+ cluster + 2 S-Adenosyl-L-methionine + 2 Reduced [2Fe-2S] ferredoxin + 8 H+ <=> Dihydrolipoylprotein + [Fe-S] cluster scaffold protein + 2 Hydrogen sulfide + 4 Fe2+ + 2 L-Methionine + 2 5'-Deoxyadenosine + 2 Oxidized [2Fe-2S] ferredoxin (R12424, EC 2.8.1.8). Catalysed by lipoyl synthase: U719_12835.
3) Dihydrolipoylprotein => Enzyme N6-(dihydrolipoyl)lysine. Dihydrolipoylprotein + Lipoyl-carrier protein E2 <=> Glycine cleavage system H + Enzyme N6-(dihydrolipoyl)lysine (R12432, EC 2.3.1.204). Catalysed by lipoyl-[GcvH]:protein N-lipoyltransferase: U719_01235.

## Further reactions
[Lipoyl-carrier protein E2]-N6-octanoyl-L-lysine => Enzyme N6-(dihydrolipoyl)lysine. [Lipoyl-carrier protein E2]-N6-octanoyl-L-lysine + [Fe-S] cluster scaffold protein carrying a [4Fe-4S]2+ cluster + 2 S-Adenosyl-L-methionine + 2 Reduced [2Fe-2S] ferredoxin + 8 H+ <=> Enzyme N6-(dihydrolipoyl)lysine + [Fe-S] cluster scaffold protein + 2 Hydrogen sulfide + 4 Fe2+ + 2 L-Methionine + 2 5'-Deoxyadenosine + 2 Oxidized [2Fe-2S] ferredoxin (R12423, EC 2.8.1.8). Catalysed by lipoyl synthase: U719_12835.
Links Enzyme N6-(dihydrolipoyl)lysine + 2-Methylpropanoyl-CoA and [Dihydrolipoyllysine-residue (2-methylpropanoyl)transferase] S-(2-methylpropanoyl)dihydrolipoyllysine. 2-Methylpropanoyl-CoA + Enzyme N6-(dihydrolipoyl)lysine <=> CoA + [Dihydrolipoyllysine-residue (2-methylpropanoyl)transferase] S-(2-methylpropanoyl)dihydrolipoyllysine (R02662, EC 2.3.1.168). Catalysed by 2-oxoisovalerate dehydrogenase E2 component (dihydrolipoyl transacylase): U719_04820, U719_01970.
Links Enzyme N6-(dihydrolipoyl)lysine + (S)-2-Methylbutanoyl-CoA and [Dihydrolipoyllysine-residue (2-methylpropanoyl)transferase] S-(2-methylbutanoyl)dihydrolipoyllysine. (S)-2-Methylbutanoyl-CoA + Enzyme N6-(dihydrolipoyl)lysine <=> CoA + [Dihydrolipoyllysine-residue (2-methylpropanoyl)transferase] S-(2-methylbutanoyl)dihydrolipoyllysine (R03174, EC 2.3.1.168). Catalysed by 2-oxoisovalerate dehydrogenase E2 component (dihydrolipoyl transacylase): U719_04820, U719_01970.
Links Enzyme N6-(dihydrolipoyl)lysine + 3-Methylbutanoyl-CoA and [Dihydrolipoyllysine-residue (2-methylpropanoyl)transferase] S-(3-methylbutanoyl)dihydrolipoyllysine. 3-Methylbutanoyl-CoA + Enzyme N6-(dihydrolipoyl)lysine <=> CoA + [Dihydrolipoyllysine-residue (2-methylpropanoyl)transferase] S-(3-methylbutanoyl)dihydrolipoyllysine (R04097, EC 2.3.1.168). Catalysed by 2-oxoisovalerate dehydrogenase E2 component (dihydrolipoyl transacylase): U719_04820, U719_01970.
2-Oxoglutarate + Thiamin diphosphate => 3-Carboxy-1-hydroxypropyl-ThPP. 2-Oxoglutarate + Thiamin diphosphate <=> 3-Carboxy-1-hydroxypropyl-ThPP + CO2 (R00621, EC 1.2.4.2). Catalysed by 2-oxoglutarate dehydrogenase E1 component: U719_09725.
3-Carboxy-1-hydroxypropyl-ThPP + Enzyme N6-(lipoyl)lysine <=> [Dihydrolipoyllysine-residue succinyltransferase] S-succinyldihydrolipoyllysine + Thiamin diphosphate (R03316, EC 1.2.4.2). Catalysed by 2-oxoglutarate dehydrogenase E1 component: U719_09725.
Links Thiamin diphosphate + 3-Methyl-2-oxobutanoic acid and 2-Methyl-1-hydroxypropyl-ThPP. 3-Methyl-2-oxobutanoic acid + Thiamin diphosphate <=> 2-Methyl-1-hydroxypropyl-ThPP + CO2 (R07599, EC 1.2.4.4). Catalysed by 2-oxoisovalerate dehydrogenase E1 component subunit alpha: U719_04810, U719_01980; 2-oxoisovalerate dehydrogenase E1 component subunit beta: U719_04815, U719_01975.
Links 2-Methyl-1-hydroxypropyl-ThPP + Enzyme N6-(lipoyl)lysine and Thiamin diphosphate + [Dihydrolipoyllysine-residue (2-methylpropanoyl)transferase] S-(2-methylpropanoyl)dihydrolipoyllysine. 2-Methyl-1-hydroxypropyl-ThPP + Enzyme N6-(lipoyl)lysine <=> [Dihydrolipoyllysine-residue (2-methylpropanoyl)transferase] S-(2-methylpropanoyl)dihydrolipoyllysine + Thiamin diphosphate (R07600, EC 1.2.4.4). Catalysed by 2-oxoisovalerate dehydrogenase E1 component subunit alpha: U719_04810, U719_01980; 2-oxoisovalerate dehydrogenase E1 component subunit beta: U719_04815, U719_01975.
Links Thiamin diphosphate + 4-Methyl-2-oxopentanoate and 3-Methyl-1-hydroxybutyl-ThPP. 4-Methyl-2-oxopentanoate + Thiamin diphosphate <=> 3-Methyl-1-hydroxybutyl-ThPP + CO2 (R07601, EC 1.2.4.4). Catalysed by 2-oxoisovalerate dehydrogenase E1 component subunit alpha: U719_04810, U719_01980; 2-oxoisovalerate dehydrogenase E1 component subunit beta: U719_04815, U719_01975.
Links 3-Methyl-1-hydroxybutyl-ThPP + Enzyme N6-(lipoyl)lysine and Thiamin diphosphate + [Dihydrolipoyllysine-residue (2-methylpropanoyl)transferase] S-(3-methylbutanoyl)dihydrolipoyllysine. 3-Methyl-1-hydroxybutyl-ThPP + Enzyme N6-(lipoyl)lysine <=> [Dihydrolipoyllysine-residue (2-methylpropanoyl)transferase] S-(3-methylbutanoyl)dihydrolipoyllysine + Thiamin diphosphate (R07602, EC 1.2.4.4). Catalysed by 2-oxoisovalerate dehydrogenase E1 component subunit alpha: U719_04810, U719_01980; 2-oxoisovalerate dehydrogenase E1 component subunit beta: U719_04815, U719_01975.
Links Thiamin diphosphate + (S)-3-Methyl-2-oxopentanoic acid and 2-Methyl-1-hydroxybutyl-ThPP. (S)-3-Methyl-2-oxopentanoic acid + Thiamin diphosphate <=> 2-Methyl-1-hydroxybutyl-ThPP + CO2 (R07603, EC 1.2.4.4). Catalysed by 2-oxoisovalerate dehydrogenase E1 component subunit alpha: U719_04810, U719_01980; 2-oxoisovalerate dehydrogenase E1 component subunit beta: U719_04815, U719_01975.
Links 2-Methyl-1-hydroxybutyl-ThPP + Enzyme N6-(lipoyl)lysine and Thiamin diphosphate + [Dihydrolipoyllysine-residue (2-methylpropanoyl)transferase] S-(2-methylbutanoyl)dihydrolipoyllysine. 2-Methyl-1-hydroxybutyl-ThPP + Enzyme N6-(lipoyl)lysine <=> [Dihydrolipoyllysine-residue (2-methylpropanoyl)transferase] S-(2-methylbutanoyl)dihydrolipoyllysine + Thiamin diphosphate (R07604, EC 1.2.4.4). Catalysed by 2-oxoisovalerate dehydrogenase E1 component subunit alpha: U719_04810, U719_01980; 2-oxoisovalerate dehydrogenase E1 component subunit beta: U719_04815, U719_01975.
[Dihydrolipoyllysine-residue succinyltransferase] S-glutaryldihydrolipoyllysine => Enzyme N6-(dihydrolipoyl)lysine + Glutaryl-CoA. Glutaryl-CoA + Enzyme N6-(dihydrolipoyl)lysine <=> CoA + [Dihydrolipoyllysine-residue succinyltransferase] S-glutaryldihydrolipoyllysine (R02571, EC 2.3.1.61). Catalysed by 2-oxoglutarate dehydrogenase E2 component (dihydrolipoamide succinyltransferase): U719_09720.
[Dihydrolipoyllysine-residue succinyltransferase] S-succinyldihydrolipoyllysine => Succinyl-CoA + Enzyme N6-(dihydrolipoyl)lysine. Succinyl-CoA + Enzyme N6-(dihydrolipoyl)lysine <=> CoA + [Dihydrolipoyllysine-residue succinyltransferase] S-succinyldihydrolipoyllysine (R02570, EC 2.3.1.61). Catalysed by 2-oxoglutarate dehydrogenase E2 component (dihydrolipoamide succinyltransferase): U719_09720.
(R)-Lipoate => Lipoyl-AMP. ATP + (R)-Lipoate <=> Diphosphate + Lipoyl-AMP (R07770, EC 6.3.1.20). Catalysed by lipoate---protein ligase: U719_03810.
Octanoic acid => [Lipoyl-carrier protein E2]-N6-octanoyl-L-lysine. ATP + Octanoic acid + Lipoyl-carrier protein E2 <=> [Lipoyl-carrier protein E2]-N6-octanoyl-L-lysine + AMP + Diphosphate (R12429, EC 6.3.1.20). Catalysed by lipoate---protein ligase: U719_03810.
(R)-Lipoate => Lipoylprotein. ATP + (R)-Lipoate + Glycine cleavage system H <=> Lipoylprotein + AMP + Diphosphate (R12433, EC 6.3.1.20). Catalysed by lipoate---protein ligase: U719_03810.
Dihydrolipoate => Dihydrolipoyl-AMP. ATP + Dihydrolipoate <=> Dihydrolipoyl-AMP + Diphosphate (R12434). Catalysed by lipoate---protein ligase: U719_03810.
(R)-Lipoate => Enzyme N6-(lipoyl)lysine. ATP + (R)-Lipoate + Lipoyl-carrier protein E2 <=> Enzyme N6-(lipoyl)lysine + AMP + Diphosphate (R12449, EC 6.3.1.20). Catalysed by lipoate---protein ligase: U719_03810.

The pathway described above: Lipoic acid metabolism - Exiguobacterium sp. MH3
KEGG pathway exm00785
Class: Metabolism > Metabolism of cofactors and vitamins

## Modules complete in this genome
Glycine cleavage system (M00621)
Pyruvate oxidation, pyruvate => acetyl-CoA (M00307)
Lipoic acid biosynthesis, animals and bacteria, octanoyl-ACP => dihydrolipoyl-H => dihydrolipoyl-E2 (M00883)
